Lysine biosynthesis in Haemophilus parainfluenzae (strain T3T1)
Subsystem of Path2Models BMID000000141154, a genome-scale metabolic model of Haemophilus parainfluenzae (strain T3T1). It holds 15 reactions and 21 genes.
The model assigns no subsystems; reactions are grouped by the KEGG pathway of their KEGG reaction, so a group may be only a fragment of its pathway. Arrows are two-way because the pipeline did not curate directions.

1. ATP:L-aspartate 4-phosphotransferase, EC 2.7.2.4
   ATP + L-aspartate(1-) ⇌ 4-phosphonato-L-aspartic acid(2-) + ADP  (intracellular)
   Genes: PARA_11330 or PARA_14700 or MetaCyc_GH07_1506_MONOMER

2. L-Aspartate-4-semialdehyde:NADP+ oxidoreductase (phosphorylating), EC 1.2.1.11
   H(+) + 4-phosphonato-L-aspartic acid(2-) + NADPH ⇌ L-aspartate 4-semialdehyde + NADP(+) + phosphate  (intracellular)
   Genes: PARA_05930 or MetaCyc_GH07_603_MONOMER

3. L-Homoserine:NAD+ oxidoreductase, EC 1.1.1.3
   H(+) + NADH(2-) + L-aspartate 4-semialdehyde ⇌ L-homoserine zwitterion + NAD(+)  (intracellular)
   Genes: PARA_11330

4. L-homoserine:NADP+ oxidoreductase, EC 1.1.1.3
   H(+) + L-aspartate 4-semialdehyde + NADPH ⇌ L-homoserine zwitterion + NADP(+)  (intracellular)
   Genes: PARA_11330 or MetaCyc_GH07_1165_MONOMER

5. 2,3,4,5-Tetrahydrodipicolinate:NADP+ oxidoreductase, EC 1.3.1.26
   H(+) + NADPH + (S)-2,3-dihydrodipicolinate ⇌ (S)-2,3,4,5-tetrahydrodipicolinate(2-) + NADP(+)  (intracellular)
   Genes: PARA_15620

6. 2,3,4,5-Tetrahydrodipicolinate:NAD+ oxidoreductase, EC 1.3.1.26
   H(+) + NADH(2-) + (S)-2,3-dihydrodipicolinate ⇌ (S)-2,3,4,5-tetrahydrodipicolinate(2-) + NAD(+)  (intracellular)
   Genes: PARA_15620

7. Succinyl-CoA:2,3,4,5-tetrahydropyridine-2,6-dicarboxylate N-succinyltransferase, EC 2.3.1.117
   H2O + (S)-2,3,4,5-tetrahydrodipicolinate(2-) + succinyl-CoA(5-) ⇌ CoA + L-2-succinylamino-6-oxoheptanedioate(3-)  (intracellular)
   Genes: PARA_15410

8. N-Succinyl-L-2,6-diaminoheptanedioate:2-oxoglutarate amino-transferase, EC 2.6.1.17
   L-2-succinylamino-6-oxoheptanedioate(3-) + L-glutamate ⇌ N-(3-carboxylatopropionyl)-LL-2,6-diaminopimelate(2-) + 2-oxoglutarate  (intracellular)
   Genes: MetaCyc_GH07_1779_MONOMER

9. N-Succinyl-LL-2,6-diaminoheptanedioate amidohydrolase, EC 3.5.1.18
   succinate(2-) + (2S,6S)-2,6-diaminopimelic acid dizwitterion ⇌ N-(3-carboxylatopropionyl)-LL-2,6-diaminopimelate(2-) + H2O  (intracellular)
   Genes: PARA_12970 or MetaCyc_GH07_1327_MONOMER

10. R04336, EC 3.5.99.-
   H(+) + H2O + (S)-2,3,4,5-tetrahydrodipicolinate(2-) ⇌ (S)-2-amino-6-oxopimelate  (intracellular)

11. L-aspartate-4-semialdehyde hydro-lyase [adding pyruvate and cyclizing; (2S,4S)-4-hydroxy-2,3,4,5-tetrahydrodipicolinate-forming], EC 4.3.3.-, 4.3.3.7
   pyruvate + L-aspartate 4-semialdehyde ⇌ H(+) + H2O + (4S)-4-hydroxy-2,3,4,5-tetrahydro-(2S)-dipicolinate  (intracellular)
   Genes: PARA_09010 or MetaCyc_GH07_920_MONOMER

12. UDP-N-acetylmuramoyl-L-alanyl-D-glutamyl-meso-2,6-diaminoheptanedioate:D-alanyl-D-alanine ligase(ADP-forming), EC 6.3.2.10, 6.3.2.15
   H(+) + UDP-N-acetylmuramoyl-L-alanyl-D-glutamyl-6-carboxy-L-lysyl-D-alanyl-D-alanine + ADP + phosphate ⇌ UDP-N-acetylmuramoyl-L-alanyl-D-gamma-glutamyl-meso-2,6-diaminoheptanedioate(4-) + ATP + D-alanyl-D-alanine  (intracellular)
   Genes: PARA_12480 or MetaCyc_GH07_1279_MONOMER

13. UDP-N-acetylmuramoyl-L-alanyl-D-glutamate:(L)-meso-2,6-diaminoheptanedioate gamma-ligase (ADP-forming), EC 6.3.2.13
   H(+) + UDP-N-acetylmuramoyl-L-alanyl-D-gamma-glutamyl-meso-2,6-diaminoheptanedioate(4-) + ADP + phosphate ⇌ ATP + meso-2,6-diaminopimelic acid dizwitterion + UDP-N-acetylmuramoyl-L-alanyl-D-glutamate(4-)  (intracellular)
   Genes: PARA_12470 or MetaCyc_GH07_1278_MONOMER

14. LL-2,6-Diaminoheptanedioate 2-epimerase, EC 5.1.1.7
   (2S,6S)-2,6-diaminopimelic acid dizwitterion ⇌ meso-2,6-diaminopimelic acid dizwitterion  (intracellular)
   Genes: PARA_09250 or MetaCyc_GH07_945_MONOMER

15. meso-2,6-diaminoheptanedioate carboxy-lyase (L-lysine-forming), EC 4.1.1.20
   H(+) + meso-2,6-diaminopimelic acid dizwitterion ⇌ CO(2) + L-lysinium(1+)  (intracellular)
   Genes: PARA_08370 or MetaCyc_GH07_856_MONOMER